Organism: Escherichia coli (strain ATCC 8739 / DSM 1576 / Crooks)
Category: Metabolite Pathway / Metabolic
Propagated by homology from SMP0641347

Summary:
Phospholipids are membrane components in E. coli. The major phospholipids of E. coli are phosphatidylethanolamine, phosphatidylglycerol, and cardiolipin. All phospholipids contain sn-glycerol-3-phosphate esterified with fatty acids at the sn-1 and sn-2 positions. The reaction starts from a glycerone phosphate (dihydroxyacetone phosphate) produced in glycolysis. The glycerone phosphate is transformed into an sn-glycerol 3-phosphate (glycerol 3 phosphate) by NADPH-driven glycerol-3-phosphate dehydrogenase. sn-Glycerol 3-phosphate is transformed to a 1-acyl-sn-glycerol 3-phosphate (lysophosphatidic acid). This can be achieved by an sn-glycerol-3-phosphate acyltransferase that interacts either with a long-chain acyl-CoA or with an acyl-[acp]. The 1-acyl-sn-glycerol 3-phosphate is transformed into a 1,2-diacyl-sn-glycerol 3-phosphate (phosphatidic acid) through a 1-acylglycerol-3-phosphate O-acyltransferase. This compound is then converted into a CPD-diacylglycerol through a CTP phosphatidate cytididyltransferase. CPD-diacylglycerol can be transformed either into an L-1-phosphatidylserine or an L-1-phosphatidylglycerol-phosphate through a phosphatidylserine synthase or a phosphatidylglycerophosphate synthase, respectively. The L-1-phosphatidylserine transforms into L-1-phosphatidylethanolamine through a phosphatidylserine decarboxylase. On the other hand, L-1-phosphatidylglycerol-phosphate gets transformed into an L-1-phosphatidyl-glycerol through a phosphatidylglycerophosphatase. These 2 products combine to produce a cardiolipin and an ethanolamine. The L-1 phosphatidyl-glycerol can also interact with cardiolipin synthase resulting in a glycerol and a cardiolipin.

References:
PMID 8041620, PMID 9278503, PMID 16738553, PMID 10074094, PMID 6251087, PMID 6997313, PMID 1557036, PMID 2995358, PMID 2002065, PMID 9205837, PMID 3042771, PMID 7610040, PMID 2846511, PMID 8940025, PMID 9097039, PMID 2846510, PMID 8905232

Pathway: Cardiolipin Biosynthesis CL(10:0(3-OH)/12:0(3-OH)/10:0(3-OH)/12:0(3-OH)) (SMP0668997)